AGORA2 Bacillus subtilis subsp subtilis str SMY: Reactions with no subsystem
Organism: Bacillus subtilis subsp subtilis str SMY
23 reactions and 37 genes.

1. ATP synthase (four protons for one ATP), EC 3.6.3.14
   ADP [cytosol] + 4 H+ [extracellular space] + phosphate [cytosol] -> ATP [cytosol] + H2O [cytosol] + 3 H+ [cytosol]
   Genes: SMY_RS19985 and SMY_RS19980 and SMY_RS20025 and SMY_RS20000 and unknown gene and SMY_RS19990 and unknown gene and SMY_RS19995 and unknown gene

2. cytochrome oxidase bd (ubiquinol-8: 2 protons), EC 1.10.3.14
   2 H+ [cytosol] + 0.5 O2 [cytosol] + Ubiquinol-8 [cytosol] -> H2O [cytosol] + 2 H+ [extracellular space] + Ubiquinone-8 [cytosol]
   Genes: 535024.3.2249_17.peg or 535024.3.2250.peg or 535024.3.3104.peg or 535024.3.3105.peg

3. menaquinol oxidase (7:2 protons), EC 1.10.3.12
   4 H+ [cytosol] + Menaquinol 7 [cytosol] + 0.5 O2 [cytosol] -> H2O [cytosol] + 4 H+ [extracellular space] + Menaquinone 7 [cytosol]
   Genes: SMY_RS20675 and SMY_RS20670 and SMY_RS20685 and SMY_RS20680

4. Cytochrome-c reductase (menaquinol 7: 3 protons), EC 1.10.2.2
   2 Ferricytochrome c [cytosol] + H+ [cytosol] + Menaquinol 7 [cytosol] <-> 2 Ferrocytochrome C [cytosol] + 3 H+ [extracellular space] + Menaquinone 7 [cytosol]
   Genes: SMY_RS12400 and SMY_RS12395 and SMY_RS12390

5. cytochrome-c oxidase (2 protons), EC 1.9.3.1
   2 Ferrocytochrome C + 2 H+ + 0.5 O2 -> 2 Ferricytochrome c + H2O  (cytosol)
   Genes: SMY_RS08315 or SMY_RS08330 or SMY_RS08320 or SMY_RS08325

6. cytochrome-c oxidase (H+/e- = 2), EC 1.9.3.1
   2 Ferrocytochrome C [cytosol] + 6 H+ [cytosol] + 0.5 O2 [cytosol] -> 2 Ferricytochrome c [cytosol] + H2O [cytosol] + 4 H+ [extracellular space]
   Genes: SMY_RS08325 and SMY_RS08330 and SMY_RS08315 and SMY_RS08320

7. FMNH2-dependent monooxygenase, EC 1.14.14.5
   Reduced FMN + Isethionic acid + O2 -> FMN + glycolaldehyde + H2O + H+ + Sulfite  (cytosol)
   Genes: SMY_RS05055

8. FMNH2-dependent monooxygenase (methanesulfonate), EC 1.14.14.34, 1.14.14.5, 1.14.14.
   Reduced FMN + methanesulfonate + O2 -> formaldehyde + FMN + H2O + H+ + Sulfite  (cytosol)
   Genes: SMY_RS05055

9. FMNH2-dependent monooxygenase (ethanesulfonate)
   ethanesulfonate + Reduced FMN + O2 -> Acetaldehyde + FMN + H2O + H+ + Sulfite  (cytosol)
   Genes: SMY_RS05055

10. FMNH2-dependent monooxygenase (butanesulfonate), EC 1.14.14.5
   butanesulfonate + Reduced FMN + O2 -> Butanal + FMN + H2O + H+ + Sulfite  (cytosol)
   Genes: SMY_RS05055

11. FMN-dependent monooxygenase (hexanesulfonate)
   Reduced FMN + hexanesulfonate + O2 -> FMN + H2O + H+ + hexanal + Sulfite  (cytosol)
   Genes: SMY_RS05055

12. FMNH2-dependent monooxygenase (sulfoacetate)
   Reduced FMN + O2 + sulfoacetate -> FMN + glyoxylate + H2O + H+ + Sulfite  (cytosol)
   Genes: SMY_RS05055

13. hydrogenase (ubiquinone-8: 2 protons), EC 1.12.99.6
   Hydrogen [cytosol] + 2 H+ [cytosol] + Ubiquinone-8 [cytosol] -> 2 H+ [extracellular space] + Ubiquinol-8 [cytosol]
   Genes: unknown gene and (SMY_RS20995 or SMY_RS16665) and unknown genes

14. NADH dehydrogenase (ubiquinone-8 ), EC 1.6.5.3
   H+ + NADH + Ubiquinone-8 -> NAD+ + Ubiquinol-8  (cytosol)
   Genes: (SMY_RS17520 or SMY_RS06880 or SMY_RS14485) or SMY_RS01175

15. NADH dehydrogenase (demethylmenaquinone-8 & 0 protons), EC 1.6.5.3
   2-Demethylmenaquinone 8 + H+ + NADH -> 2-Demethylmenaquinol 8 + NAD+  (cytosol)
   Genes: (SMY_RS17520 or SMY_RS06880 or SMY_RS14485) or SMY_RS01175

16. Nitrate reductase (Ubiquinol-8), EC 1.7.99.4
   2 H+ [cytosol] + Nitrate [cytosol] + Ubiquinol-8 [cytosol] -> H2O [cytosol] + 2 H+ [extracellular space] + Nitrite [cytosol] + Ubiquinone-8 [cytosol]
   Genes: 535024.3.2948_3.peg or 535024.3.2949_4.peg or 535024.3.2950_2.peg or 535024.3.2951_1.peg

17. nitrite Reductase (NADH), EC 1.7.1.15
   5 H+ + 3 NADH + Nitrite -> 2 H2O + 3 NAD+ + Ammonium  (cytosol)
   Genes: 535024.3.3549_49.peg

18. Nitrite reductase (NADP), EC 1.7.1.4
   5 H+ + 3 NADPH + Nitrite -> 2 H2O + 3 NADP+ + Ammonium  (cytosol)
   Genes: 535024.3.3549_49.peg

19. Cytochrome oxidase, proton pump (Menaquinol), EC 1.10.3.12
   4 H+ [cytosol] + Menaquinol 8 [cytosol] + 0.5 O2 [cytosol] -> H2O [cytosol] + 4 H+ [extracellular space] + Menaquinone 8 [cytosol]
   Genes: 535024.3.596_5.peg or 535024.3.597_6.peg or 535024.3.598_7.peg or 535024.3.599_8.peg

20. NADH dehydrogenase (menaquinone-8 & 0 protons), EC 1.6.5.3
   H+ + Menaquinone 8 + NADH -> Menaquinol 8 + NAD+  (cytosol)
   Genes: (SMY_RS17520 or SMY_RS14485 or SMY_RS06880) or SMY_RS01175

21. cytochrome oxidase bd (menaquinol-8: 2 protons), EC 1.10.3.12
   2 H+ [cytosol] + Menaquinol 8 [cytosol] + 0.5 O2 [cytosol] -> H2O [cytosol] + 2 H+ [extracellular space] + Menaquinone 8 [cytosol]
   Genes: 535024.3.2249_17.peg or 535024.3.2250.peg or 535024.3.3104.peg or 535024.3.3105.peg

22. bio1
   0.0079397 10-Formyltetrahydrofolate + 0.0079397 2-Demethylmenaquinone 8 + 0.0079397 5-Methyltetrahydrofolate + 0.0079397 acyl carrier protein + 0.0018061 Peptidoglycan polymer (n subunits) + 0.0079397 Adenosylcobalamin + 0.0018061 Anteisoheptadecanoyllipoteichoic acid (n=24), linked, unsubstituted + 0.0018061 Anteisoheptadecanoyllipoteichoic acid (n=24), linked, N-acetyl-D-glucosamine + 0.0018061 Anteisoheptadecanoyllipoteichoic acid (n=24), linked, D-alanine substituted + 0.0018061 Anteisoheptadecanoyllipoteichoic acid (n=24), linked, glucose substituted + 0.26756 L-alanine + 0.0079397 S-Adenosyl-L-methionine + 0.1934 L-arginine + 0.14833 L-asparagine + 0.14833 L-aspartate + 41.2914 ATP + 0.0079397 calcium(2+) + 0.0079397 Chloride + 0.0085871 cardiolipin (tetraoctadecanoyl, n-C18:0) + 0.0085871 cardiolipin (14-methyl-hexadecanoyl, anteiso-C17) + 0.0085871 cardiolipin (15-methyl-hexadecanoyl, iso-C17) + 0.0079397 CoA + 0.0079397 Co2+ + 0.026124 CTP + 0.0079397 Cu2+ + 0.056954 L-cysteine + 0.015185 dATP + 0.011691 dCTP + 0.011691 dGTP + DNA replication + 0.015185 dTTP + 0.0079397 FAD + 0.0079397 Fe2+ + 0.0079397 Fe3+ + 0.261 L-glutamine + 0.261 L-glutamate + 0.40933 Glycine + 0.0018061 glycerol teichoic acid (n=45), linked, unsubstituted + 0.0018061 glycerol teichoic acid (n=45), linked, D-ala substituted + 0.0018061 glycerol teichoic acid (n=45), linked, glucose substituted + 0.0079397 Reduced glutathione + 0.042403 GTP + 41.257 H+ + 0.081948 L-histidine + 0.0018061 Isoheptadecanoyllipoteichoic acid (n=24), linked, unsubstituted + 0.0018061 Isoheptadecanoyllipoteichoic acid (n=24), linked, N-acetyl-D-glucosamine + 0.0018061 Isoheptadecanoyllipoteichoic acid (n=24), linked, D-alanine substituted + 0.0018061 Isoheptadecanoyllipoteichoic acid (n=24), linked, glucose substituted + 0.27043 L-isoleucine + 0.0079397 potassium + 0.34746 L-leucine + 0.3237 L-lysine + 0.1135 L-methionine + 0.0079397 magnesium + 0.0079397 Mn2+ + 0.0079397 Menaquinone 8 + 0.0079397 NAD+ + 0.0079397 NADP+ + 0.0085871 phosphatidylethanolamine (dioctadecanoyl, n-C18:0) + 0.0085871 Phosphatidylethanolamine (14-methyl-hexadecanoyl, anteiso-C17) + 0.0085871 Phosphatidylethanolamine (15-methyl-hexadecanoyl, iso-C17) + 0.0085871 Phosphatidylglycerol (dioctadecanoyl, n-C18:0) + 0.0085871 Phosphatidylglycerol (14-methyl-hexadecanoyl, anteiso-C17) + 0.0085871 Phosphatidylglycerol (15-methyl-hexadecanoyl, iso-C17) + 0.17619 L-phenylalanine + 0.0079397 Protoheme + 0.16103 L-proline + Protein biosynthesis + 0.0079397 Putrescine + 0.0079397 Pyridoxal 5-phosphate + 0.0079397 Ubiquinone-8 + 0.0079397 Riboflavin + RNA transcription + 0.21675 L-serine + 0.0079397 Siroheme + 0.0079397 sulfate + 0.0079397 Spermidine + 0.0018061 Stearoyllipoteichoic acid (n=24), linked, unsubstituted + 0.0018061 Stearoyllipoteichoic acid (n=24), linked, N-acetyl-D-glucosamine + 0.0018061 Stearoyllipoteichoic acid (n=24), linked, D-alanine substituted + 0.0018061 Stearoyllipoteichoic acid (n=24), linked, glucose substituted + 0.0018061 minor teichoic acid (acetylgalactosamine glucose phosphate, n=30) + 0.001806 teichuronic acid (GlcA + GalNac, 45 repeating unit) + 0.0079397 5,6,7,8-Tetrahydrofolate + 0.0079397 Thiamine diphosphate + 0.18684 L-threonine + 0.054496 L-tryptophan + 0.11104 L-tyrosine + 0.0018061 Undecaprenyl diphosphate + 0.001806 UDP-D-glucuronate + 0.028225 UTP + 0.30772 L-valine + 0.0079397 Zinc -> 0.0072242 Peptidoglycan polymer (n-1 subunits) + 41.257 ADP + 0.0079397 apoprotein + Produced biomass + 0.0079397 Cobinamide + 0.0079397 5,6-Dimethylbenzimidazole + 45.354 H2O + 41.2491 phosphate + 0.1849 Diphosphate  (cytosol)

23. Nitrate reductase (Menaquinol-8), EC 1.7.99.4
   2 H+ [cytosol] + Menaquinol 8 [cytosol] + Nitrate [cytosol] -> H2O [cytosol] + 2 H+ [extracellular space] + Menaquinone 8 [cytosol] + Nitrite [cytosol]
   Genes: 535024.3.2948_3.peg or 535024.3.2949_4.peg or 535024.3.2950_2.peg or 535024.3.2951_1.peg